A KEGG organism pathway
Organism: Cereibacter sphaeroides ATCC 17029 (Prokaryotes > Bacteria > Alphaproteobacteria > Cereibacter)
The steps and any description are KEGG's general ones. This genome's genes are matched to them by orthology.

[Reactions]
  Catechol => 2-Hydroxymuconate semialdehyde. Catechol + Oxygen <=> 2-Hydroxymuconate semialdehyde (R00816, EC 1.13.11.2). Catalysed by catechol 2,3-dioxygenase: Rsph17029_3747; catechol 2,3-dioxygenase: Rsph17029_0892.
  4-Methylcatechol => 2-Hydroxy-5-methyl-cis,cis-muconic semialdehyde. 4-Methylcatechol + Oxygen <=> 2-Hydroxy-5-methyl-cis,cis-muconic semialdehyde (R05295, EC 1.13.11.2). Catalysed by catechol 2,3-dioxygenase: Rsph17029_3747; catechol 2,3-dioxygenase: Rsph17029_0892.
  trans-Cinnamate => cis-3-(3-Carboxyethenyl)-3,5-cyclohexadiene-1,2-diol. trans-Cinnamate + Oxygen + NADH + H+ <=> cis-3-(3-Carboxyethenyl)-3,5-cyclohexadiene-1,2-diol + NAD+ (R06783, EC 1.14.12.19). Catalysed by 3-phenylpropionate/trans-cinnamate dioxygenase ferredoxin reductase component: Rsph17029_2559.
  2-Oxo-2,3-dihydrofuran-5-acetate => 3-Oxoadipate. 2-Oxo-2,3-dihydrofuran-5-acetate + H2O <=> 3-Oxoadipate (R02991, EC 3.1.1.24). Catalysed by 3-oxoadipate enol-lactonase: Rsph17029_0925.
  2-Carboxy-2,5-dihydro-5-oxofuran-2-acetate => 2-Oxo-2,3-dihydrofuran-5-acetate. 2-Carboxy-2,5-dihydro-5-oxofuran-2-acetate <=> 2-Oxo-2,3-dihydrofuran-5-acetate + CO2 (R03470, EC 4.1.1.44). Catalysed by 4-carboxymuconolactone decarboxylase: Rsph17029_1186.
  2,3-Dihydroxytoluene => 2-Hydroxy-6-keto-2,4-heptadienoate. 2,3-Dihydroxytoluene + Oxygen <=> 2-Hydroxy-6-keto-2,4-heptadienoate (R04089, EC 1.13.11.2). Catalysed by catechol 2,3-dioxygenase: Rsph17029_3747; catechol 2,3-dioxygenase: Rsph17029_0892.
  Phenol => 4-Hydroxybenzoate. 4-Hydroxybenzoate <=> Phenol + CO2 (R01238, EC 4.1.1.61). Catalysed by flavin prenyltransferase: Rsph17029_2120.
  3-Vinylcatechol => 2-Hydroxy-6-oxoocta-2,4,7-trienoate. 3-Vinylcatechol + Oxygen <=> 2-Hydroxy-6-oxoocta-2,4,7-trienoate (R05404, EC 1.13.11.2). Catalysed by catechol 2,3-dioxygenase: Rsph17029_3747; catechol 2,3-dioxygenase: Rsph17029_0892.
  Phenylpropanoate => cis-3-(Carboxy-ethyl)-3,5-cyclo-hexadiene-1,2-diol. Phenylpropanoate + Oxygen + NADH + H+ <=> cis-3-(Carboxy-ethyl)-3,5-cyclo-hexadiene-1,2-diol + NAD+ (R06782, EC 1.14.12.19). Catalysed by 3-phenylpropionate/trans-cinnamate dioxygenase ferredoxin reductase component: Rsph17029_2559.
  1-Hydroxymethylnaphthalene => 1-Naphthaldehyde. 1-Hydroxymethylnaphthalene + NAD+ <=> 1-Naphthaldehyde + NADH + H+ (R06917, EC 1.1.1.1). Catalysed by S-(hydroxymethyl)glutathione dehydrogenase / alcohol dehydrogenase: Rsph17029_1234.
  (2-Naphthyl)methanol => 2-Naphthaldehyde. (2-Naphthyl)methanol + NAD+ <=> 2-Naphthaldehyde + NADH + H+ (R06927, EC 1.1.1.1). Catalysed by S-(hydroxymethyl)glutathione dehydrogenase / alcohol dehydrogenase: Rsph17029_1234.

Name of this pathway: Degradation of aromatic compounds - Cereibacter sphaeroides ATCC 17029
KEGG pathway rsh01220
Class: Pathway map
